# Nitrogen cycle - Haloplanus aerogenes
KEGG pathway haer01310
Organism: Haloplanus aerogenes (Prokaryotes > Archaea > Methanobacteriota > Haloplanus)
Derived from the reference map by orthology, which does not show that the pathway is active here.
Class: Pathway map

Assimilatory nitrate reduction, nitrate => ammonia (module M00531, complete in this genome)
Step 1: Nitrate => Nitrite. Nitrite + Acceptor + H2O <=> Nitrate + Reduced acceptor (R00798, EC 1.7.99.-). Catalysed by nitrate reductase / nitrite oxidoreductase, alpha subunit: DU502_10630; nitrate reductase / nitrite oxidoreductase, beta subunit: DU502_10635; assimilatory nitrate reductase catalytic subunit: DU502_03110.
Step 2: Nitrite => Ammonia. Ammonia + 2 H2O + 6 Oxidized ferredoxin <=> Nitrite + 6 Reduced ferredoxin + 6 H+ (R00790, EC 1.7.7.1). Catalysed by ferredoxin-nitrite reductase: DU502_00855, DU502_01295.

Denitrification, nitrate => nitrogen (module M00529, partly present)
Step 1: Nitrate => Nitrite. Reaction R00798 (DU502_10630, DU502_10635, DU502_03110), as in step 1 of module M00531.
Step 2: Nitrite => Nitric oxide. Nitric oxide + H2O + Ferricytochrome c <=> Nitrite + Ferrocytochrome c + H+ (R00783, EC 1.7.2.1). Catalysed by nitrite reductase (NO-forming): nirK (DU502_11645), nirK (DU502_12325), nirK (DU502_17715). Alternatively: Nitric oxide + H2O + Oxidized azurin <=> Nitrite + Reduced azurin + H+ (R00785, EC 1.7.2.1). Catalysed by nitrite reductase (NO-forming): nirK.
Step 3: Nitric oxide => Nitrous oxide. 2 Nitric oxide + 2 Ferrocytochrome c + 2 H+ <=> Nitrous oxide + 2 Ferricytochrome c + H2O (R00294, EC 1.7.2.5). Catalysed by nitric oxide reductase subunit B: DU502_10960.
Step 4: Nitrous oxide => Nitrogen. Nitrogen + 2 Ferricytochrome c + H2O <=> Nitrous oxide + 2 Ferrocytochrome c + 2 H+ (R02804, EC 1.7.2.4). Catalysed by nitrous-oxide reductase: DU502_11485.

Further reactions
* Nitrate => Nitrite. Nitrate + Hydroquinone <=> Nitrite + Quinone + H2O (R09497, EC 1.7.5.1). Catalysed by nitrate reductase / nitrite oxidoreductase, alpha subunit: DU502_10630; nitrate reductase / nitrite oxidoreductase, beta subunit: DU502_10635.

Modules complete in this genome
* Assimilatory nitrate reduction, nitrate => ammonia (M00531)
